Carbohydrate Metabolism in an organism or community that the file does not name
Subsystem of SRR9220396.asm1 (Gibbons-Lab/2021_microbiome_course_data), a genome-scale metabolic model of an organism or community that the file does not name. It holds 13 reactions and 13 genes.
The model file names no subsystems; reactions are grouped by the subsystem or pathway that their identifiers have in BiGG, VMH, KEGG or MetaCyc, so a group may be only a fragment of its pathway.

reaction | equation | compartment | EC | gene rule | PMID
6PGALSZ_1: 6-phospho-beta-galactosidase | H2O + Lactose-6-phosphate <-> D-Galactose 6-phosphate + Beta-D-Glucose | cytosol | - | k141_20_33 | -
GLCBPP: ATP D-glucose 6-phosphotransferase | ATP + Beta-D-Glucose -> ADP + Beta D glucose 6 phosphate + H+ | cytosol | - | k141_156_2 | -
GLCE: Alpha-D-Glucose 1-epimerase | D-Glucose <-> Beta-D-Glucose | cytosol | - | k141_111_54 | -
AB6PGH_1: Arbutin 6-phosphate glucohydrolase | Arbutin 6-phosphate + H2O -> Beta D glucose 6 phosphate + Hydroquinone | cytosol | - | k141_20_15 | -
ACLDC: Acetolactate decarboxylase | (S)-2-Acetolactate + H+ -> R Acetoin + CO2 | cytosol | 4.1.1.5 | k141_16_10 | -
AMANK_1: N-acetyl-D-mannosamine kinase | N-Acetyl-D-mannosamine + ATP -> N-Acetyl-D-mannosamine 6-phosphate + ADP + H+ | cytosol | - | k141_47_32 | -
GNK_1: Gluconokinase | ATP + D-Gluconate -> 6-Phospho-D-gluconate + ADP + H+ | cytosol | - | k141_77_6 | -
HEX1_1: Hexokinase (D-glucose:ATP) | ATP + D-Glucose -> ADP + D-Glucose 6-phosphate + H+ | cytosol | - | k141_156_2 | -
HEX7_1: Hexokinase (D-fructose:ATP) | ATP + D-Fructose -> ADP + D-Fructose 6-phosphate + H+ | cytosol | - | k141_168_17 | -
NADS1_1: NAD synthase (nh3) | ATP + Deamino-NAD+ + Ammonium -> AMP + Nicotinamide adenine dinucleotide + Diphosphate + H+ | cytosol | - | k141_24_10 | -
PGLYCP_1: Phosphoglycolate phosphatase | 2-Phosphoglycolate + H2O -> Glycolate + Phosphate | cytosol | - | k141_213_47 or k141_93_27 | -
RBK2: Ribokinase reversible | ATP + D-Ribose -> ADP + Alpha-D-Ribose 5-phosphate + H+ | cytosol | - | k141_168_17 | -
T6PK: Tagatose-6-phosphate kinase | ATP + D-Tagatose 6-phosphate -> ADP + D-Tagatose 1,6-biphosphate + H+ | cytosol | - | k141_135_56 and k141_135_57 | -